Glycine and Serine Metabolism in an organism or community that the file does not name
Subsystem of GCF_001561955.1-checkpoint (canc1993/cheshire-gapfilling), a genome-scale metabolic model of an organism or community that the file does not name. It holds 9 reactions and 12 genes.
The model file names no subsystems; reactions are grouped by the subsystem or pathway that their identifiers have in BiGG, VMH, KEGG or MetaCyc, so a group may be only a fragment of its pathway.

- ATP + (R)-Glycerate → D-Glycerate 2-phosphate + ADP + H+ in the cytosol. Glycerate kinase (EC 2.7.1.31), encoded by WP_066049161.1.
- 3-Phospho-D-glycerate + NAD+ → 3-Phosphohydroxypyruvate + H+ + NADH in the cytosol. Phosphoglycerate dehydrogenase (EC 1.1.1.95), encoded by WP_066053315.1.
- 3-Phosphohydroxypyruvate + L-Glutamate → 2-Oxoglutarate + O-Phospho-L-serine in the cytosol. Phosphoserine transaminase (EC 2.6.1.52), encoded by WP_066053312.1.
- H2O + O-Phospho-L-serine → Phosphate + L-Serine in the cytosol. Phosphoserine phosphatase (L-serine) (EC 3.1.3.3), encoded by WP_066053628.1.
- L-Serine + 5,6,7,8-Tetrahydrofolate ⇌ Glycine + H2O + 5,10-Methylenetetrahydrofolate in the cytosol. Glycine hydroxymethyltransferase, reversible (EC 2.1.2.1), encoded by WP_066048989.1.
- Acetyl-CoA + Glycine ⇌ L-2-Amino-3-oxobutanoate + CoA in the cytosol. Glycine C-acetyltransferase (EC 2.3.1.37), encoded by WP_082754391.1.
- L-Serine → Ammonium + Pyruvate in the cytosol. L-serine deaminase (EC 4.3.1.19), encoded by G_WP_066047236_1 or WP_066051171.1 or (G_WP_066051171_1 and WP_066053939.1).
- D-Serine → Ammonium + Pyruvate in the cytosol. D-serine deaminase (EC 4.3.1.18), encoded by G_WP_066051171_1 or WP_066051540.1.
- NAD+ + L-Threonine → L-2-Amino-3-oxobutanoate + H+ + NADH in the cytosol. L-threonine dehydrogenase (EC 1.1.1.103), encoded by WP_066051126.1.